One subsystem of AGORA2 Streptococcus agalactiae str Gottschalk 1003A, a genome-scale metabolic model of Streptococcus agalactiae str Gottschalk 1003A, version 2.01: 70 reactions and 50 genes.

1. 2,3-Cyclic UMP 3-nucleotidohydrolase, EC 3.1.4.16
   2,3-cyclic UMP(1-) + H2O => 3-UMP(2-) + H+  (cytosol)
   Genes: WP_000033934.1 or SAG0194_RS119515
   MetaNetX MNXR34

2. 2,3-Cyclic CMP 3-nucleotidohydrolase, EC 3.1.4.16
   2,3-Cyclic CMP + H2O => 3-cmp + H+  (cytosol)
   Genes: SAG0194_RS119515 or WP_000033934.1
   MetaNetX MNXR35

3. 2,3-Cyclic AMP 3-nucleotidohydrolase, EC 3.1.4.16
   2,3-Cyclic AMP + H2O => 3-AMP(2-) + H+  (cytosol)
   Genes: WP_000033934.1 or SAG0194_RS119515
   MetaNetX MNXR36

4. 2,3-Cyclic GMP 3-nucleotidohydrolase, EC 3.1.4.16
   2,3-Cyclic GMP + H2O => 3-GMP + H+  (cytosol)
   Genes: SAG0194_RS119515 or WP_000033934.1
   MetaNetX MNXR37

5. Adenylate Kinase, EC 2.7.4.3
   AMP + ATP <=> 2 ADP  (cytosol)
   Genes: 1154888.3.1985_17.peg
   Rhea 12976; KEGG R00127; MetaNetX MNXR95450

6. Adentylate Kinase (GTP), EC 2.7.4.10, 2.7.4.4
   AMP + GTP <=> ADP + GDP  (cytosol)
   Genes: 1154888.3.1985_17.peg
   MetaNetX MNXR95452

7. Adenylate Cyclase, EC 4.6.1.1
   ATP => 3,5-cyclic AMP(1-) + Diphosphate  (cytosol)
   Genes: (WP_000149079.1 or SAG0194_RS119770) or (SAG0194_RS119770 or WP_000149079.1)
   Rhea 15392; KEGG R00089; MetaNetX MNXR95444

8. ADPribose Diphosphatase, EC 3.6.1.13
   ADPribose + H2O => AMP + 2 H+ + alpha-D-Ribose 5-phosphate  (cytosol)
   Genes: SAG0194_RS117550 or QOR44_RS07540 [WP_000344991.1]
   MetaNetX MNXR95480

9. 3, 5-Bisphosphate Nucleotidase, EC 3.1.3.7, 3.1.3.97
   H2O + adenosine 3,5-bismonophosphate(4-) => AMP + phosphate  (cytosol)
   Rhea 10043; KEGG R00188; MetaNetX MNXR96321

10. ATPcytidine 5-Phosphotransferase, EC 2.7.1.213, 2.7.1.48
   ATP + Cytidine => ADP + CMP + H+  (cytosol)
   Genes: SAG0194_RS120740 or udk [WP_001227823.1]
   Rhea 24677; KEGG R00513; MetaNetX MNXR97041

11. cytidine kinase (GTP), EC 2.7.1.213, 2.7.1.48
   Cytidine + GTP => CMP + GDP + H+  (cytosol)
   Genes: SAG0194_RS120740 or udk [WP_001227823.1]
   Rhea 28165; KEGG R00517; MetaNetX MNXR97042

12. Cytidylate Kinase (CMP), EC 2.7.4.14, 2.7.4.25
   ATP + CMP <=> ADP + CDP  (cytosol)
   Genes: cmk [WP_001084720.1] or SAG0194_RS115540
   Rhea 11603; KEGG R00512; MetaNetX MNXR97047

13. adenylate kinase (CTP)
   AMP + CTP <=> ADP + CDP  (cytosol)
   Genes: 1154888.3.1985_17.peg

14. Nucleoside-Diphosphate Kinase (ATP:CDP), EC 2.7.4.6
   ATP + CDP <=> ADP + CTP  (cytosol)
   Genes: SAG0194_RS121095 or WP_000438314.1
   Rhea 25240; KEGG R00570; MetaNetX MNXR101936

15. ribonucleoside-triphosphate reductase (CTP), EC 1.17.4.2
   CTP + Reduced thioredoxin => dCTP + H2O + Oxidized thioredoxin  (cytosol)
   Genes: SAG0194_RS116485
   KEGG R02022; MetaNetX MNXR104076

16. adenylate kinase (dCTP)
   AMP + dCTP <=> ADP + dCDP  (cytosol)
   Genes: 1154888.3.1985_17.peg

17. Cytidylate Kinase (dCMP), EC 2.7.4.13, 2.7.4.14, 2.7.4.25
   ATP + dCMP <=> ADP + dCDP  (cytosol)
   Genes: SAG0194_RS115540 or cmk [WP_001084720.1]
   Rhea 25097; KEGG R01665; MetaNetX MNXR97053

18. Nucleoside-Diphosphate Kinase (ATP:dCDP), EC 2.7.4.6
   ATP + dCDP <=> ADP + dCTP  (cytosol)
   Genes: SAG0194_RS121095 or WP_000438314.1
   Rhea 27681; KEGG R02326; MetaNetX MNXR101939

19. Ribonucleoside-Diphosphate Reductase (CDP), EC 1.17.4.1
   CDP + Reduced thioredoxin => dCDP + H2O + Oxidized thioredoxin  (cytosol)
   Genes: (SAG0194_RS120700 or SAG0194_RS116635) and (SAG0194_RS119520 or SAG0194_RS116630) and (SAG0194_RS120705 or SAG0194_RS116625)
   KEGG R02024; MetaNetX MNXR104064

20. Deoxyuridine Kinase (ATP:Deoxyuridine), EC 2.7.1.145, 2.7.1.21
   ATP + Deoxyuridine => ADP + dUMP + H+  (cytosol)
   Genes: QOR44_RS05390 [WP_000068109.1] or SAG0194_RS119685
   Rhea 28209; KEGG R02099; MetaNetX MNXR97817

21. Thymidylate Synthase, EC 2.1.1.45
   dUMP + 5,10-Methylenetetrahydrofolate => 7,8-Dihydrofolate + dTMP  (cytosol)
   Genes: 1154888.3.1345_20.peg
   KEGG R02101; MetaNetX MNXR104889

22. DTMP Kinase, EC 2.7.4.12, 2.7.4.13, 2.7.4.9
   ATP + dTMP => ADP + dTDP  (cytosol)
   Genes: WP_000715592.1 or SAG0194_RS117695
   Rhea 13520; KEGG R02094; MetaNetX MNXR97804

23. adenylate kinase (dTTP)
   AMP + dTTP <=> ADP + dTDP  (cytosol)
   Genes: 1154888.3.1985_17.peg

24. Nucleoside-Diphosphate Kinase (ATP:dTDP), EC 2.7.4.6
   ATP + dTDP <=> ADP + dTTP  (cytosol)
   Genes: SAG0194_RS121095 or WP_000438314.1
   Rhea 27685; KEGG R02093; MetaNetX MNXR101937

25. ATP:dUMP Phosphotransferase, EC 3.2.1.18
   ATP + dUMP <=> ADP + dUDP  (cytosol)
   Genes: SAG0194_RS118580 or gmk [WP_000003861.1]
   MetaNetX MNXR70065

26. adenylate kinase (dUTP)
   AMP + dUTP <=> ADP + dUDP  (cytosol)
   Genes: 1154888.3.1985_17.peg

27. Nucleoside-Diphosphate Kinase (ATP:dUDP), EC 2.7.4.6
   ATP + dUDP <=> ADP + dUTP  (cytosol)
   Genes: SAG0194_RS121095 or WP_000438314.1
   Rhea 28585; KEGG R02331; MetaNetX MNXR101938

28. Deoxyuridine Phosphorylase, EC 2.4.2.1, 2.4.2.2, 2.4.2.3, 2.4.2.4
   Deoxyuridine + phosphate <=> 2-Deoxy-D-ribose 1-phosphate + uracil  (cytosol)
   Genes: (SAG0194_RS118745 or SAG0194_RS118735) or (WP_000173383.1 or WP_001866071.1 or deoD [WP_000022113.1])
   Rhea 22827; KEGG R02484; MetaNetX MNXR97818

29. Nucleoside-Diphosphate Kinase (ATP:GDP), EC 2.7.4.6
   ATP + GDP <=> ADP + GTP  (cytosol)
   Genes: SAG0194_RS121095 or WP_000438314.1
   Rhea 27689; KEGG R00330; MetaNetX MNXR96119

30. Nucleoside-Diphosphate Kinase (ATP:DIDP), EC 2.7.4.6
   ATP + dIDP <=> ADP + dITP(4-)  (cytosol)
   Genes: WP_000438314.1
   Rhea 30942; KEGG R03530; MetaNetX MNXR101934

31. Nucleoside-Diphosphate Kinase (ATP:UDP), EC 2.7.4.6
   ATP + UDP <=> ADP + UTP  (cytosol)
   Genes: 1154888.3.133_16.peg
   Rhea 25101; KEGG R00156; MetaNetX MNXR101935

32. CTP Synthase (NH3), EC 6.3.4.2
   ATP + Ammonium + UTP => ADP + CTP + 2 H+ + phosphate  (cytosol)
   Genes: SAG0194_RS116935 or (SAG0194_RS116845 or WP_000514047.1)
   Rhea 16600; KEGG R00571; MetaNetX MNXR96944

33. UTPcytidine 5-phosphotransferase, EC 2.7.1.48
   Cytidine + UTP => CMP + H+ + UDP  (cytosol)
   Genes: SAG0194_RS120740 or udk [WP_001227823.1]
   MetaNetX MNXR73672

34. ribonucleoside-triphosphate reductase (UTP), EC 1.17.4.2
   Reduced thioredoxin + UTP => dUTP + H2O + Oxidized thioredoxin  (cytosol)
   Genes: SAG0194_RS116485
   KEGG R02023; MetaNetX MNXR104079

35. Uridine triphosphate:AMP phosphotransferase, EC 2.7.4.10
   AMP + UTP <=> ADP + UDP  (cytosol)
   Genes: 1154888.3.1985_17.peg
   MetaNetX MNXR73615

36. ATP:nucleoside-phosphate phosphotransferase
   ATP + Nucleoside phosphate <=> ADP + Nucleoside diphosphate  (cytosol)
   Genes: SAG0194_RS118580 or gmk [WP_000003861.1]

37. 5-Nucleotidase (AMP), EC 3.1.3.5
   AMP + H2O => Adenosine + phosphate  (cytosol)
   Genes: SAG0194_RS115270
   Rhea 29378; KEGG R00183; MetaNetX MNXR102037

38. Adenosine Kinase, EC 2.7.1.20, 2.7.1.74
   Adenosine + ATP => ADP + AMP + H+  (cytosol)
   Genes: SAG0194_RS112700 or coaE [WP_000930246.1]
   Rhea 20827; KEGG R00185; MetaNetX MNXR95456

39. Purine-Nucleoside Phosphorylase (Adenosine), EC 2.4.2.1
   Adenosine + phosphate <=> Adenine + alpha-D-Ribose 1-phosphate  (cytosol)
   Genes: (SAG0194_RS118745 or SAG0194_RS118735) or (deoD [WP_000022113.1] or WP_001866071.1 or WP_000173383.1)
   Rhea 27645; KEGG R01561; MetaNetX MNXR103343

40. Purine-Nucleoside Phosphorylase (Xanthosine), EC 2.4.2.-, 2.4.2.1
   phosphate + xanthosine <=> alpha-D-Ribose 1-phosphate + Xanthine  (cytosol)
   Genes: (SAG0194_RS118745 or SAG0194_RS118735) or (deoD [WP_000022113.1] or WP_001866071.1 or WP_000173383.1)
   Rhea 27641; KEGG R02297; MetaNetX MNXR103349

41. Ribonucleoside-Diphosphate Reductase (ADP), EC 1.17.4.1
   ADP + Reduced thioredoxin => dADP + H2O + Oxidized thioredoxin  (cytosol)
   Genes: (SAG0194_RS116625 or SAG0194_RS120705) and (SAG0194_RS119520 or SAG0194_RS116630) and (SAG0194_RS116635 or SAG0194_RS120700)
   KEGG R02017; MetaNetX MNXR104060

42. adenylate kinase (dATP)
   AMP + dATP <=> ADP + dADP  (cytosol)
   Genes: 1154888.3.1985_17.peg

43. guanylate kinase (GMPdATP), EC 2.7.4.8
   dATP + GMP <=> dADP + GDP  (cytosol)
   Genes: SAG0194_RS118580 or gmk [WP_000003861.1]
   MetaNetX MNXR69139

44. Nucleoside-Diphosphate Kinase (ATP:dADP), EC 2.7.4.6
   ATP + dADP <=> ADP + dATP  (cytosol)
   Genes: SAG0194_RS121095 or WP_000438314.1
   Rhea 27677; KEGG R01137; MetaNetX MNXR101940

45. ATP:AMP Phosphotransferase Ec:2.7.4.11
   ATP + dAMP(2-) <=> ADP + dADP  (cytosol)
   Genes: WP_001050420.1 or SAG0194_RS112240
   MetaNetX MNXR68634

46. Ribonucleoside-Diphosphate Reductase (GDP), EC 1.17.4.1
   GDP + Reduced thioredoxin => dGDP + H2O + Oxidized thioredoxin  (cytosol)
   Genes: (SAG0194_RS116635 or SAG0194_RS120700) and (SAG0194_RS119520 or SAG0194_RS116630) and (SAG0194_RS120705 or SAG0194_RS116625)
   KEGG R02019; MetaNetX MNXR104062

47. adenylate kinase (dGTP)
   AMP + dGTP <=> ADP + dGDP  (cytosol)
   Genes: 1154888.3.1985_17.peg

48. Deoxyguanylate Kinase (dGMP:ATP), EC 2.7.4.12, 2.7.4.13, 2.7.4.8
   ATP + dGMP <=> ADP + dGDP  (cytosol)
   Genes: (gmk [WP_000003861.1] or SAG0194_RS118580) or (gmk [WP_000003861.1] or SAG0194_RS118580)
   Rhea 12700; KEGG R02090; MetaNetX MNXR97320

49. Nucleoside-Diphosphate Kinase (ATP:dGDP), EC 2.7.4.6
   ATP + dGDP <=> ADP + dGTP  (cytosol)
   Genes: SAG0194_RS121095 or WP_000438314.1
   Rhea 27693; KEGG R01857; MetaNetX MNXR96118

50. Nucleoside triphosphate tripolyhydrolase, EC 3.1.5.1
   dGTP + H2O => Deoxyguanosine + triphosphate(5-)  (cytosol)
   Genes: SAG0194_RS121685
   MetaNetX MNXR69563

51. ATP:Deoxyguanosine 5-Phosphotransferase, EC 2.7.1.113
   ATP + Deoxyguanosine => ADP + dGMP + H+  (cytosol)
   Genes: (SAG0194_RS119210 and (WP_000909526.1 or SAG0194_RS119210)) or SAG0194_RS119210
   MetaNetX MNXR1527

52. 5-Nucleotidase (dGMP), EC 3.1.3.5, 3.1.3.89
   dGMP + H2O => Deoxyguanosine + phosphate  (cytosol)
   Genes: SAG0194_RS115270
   Rhea 29382; KEGG R01968; MetaNetX MNXR102038

53. adenylate kinase (Inorganic triphosphate), EC 2.7.4.3
   AMP + triphosphate(5-) <=> ADP + Diphosphate  (cytosol)
   Genes: SAG0194_RS112240 or WP_001050420.1
   MetaNetX MNXR480

54. Ribonucleoside-Diphosphate Reductase (UDP), EC 1.17.4.1
   Reduced thioredoxin + UDP => dUDP + H2O + Oxidized thioredoxin  (cytosol)
   Genes: (SAG0194_RS116635 or SAG0194_RS120700) and (SAG0194_RS116630 or SAG0194_RS119520) and (SAG0194_RS116625 or SAG0194_RS120705)
   KEGG R02018; MetaNetX MNXR104066

55. ribonucleoside-triphosphate reductase (ATP), EC 1.17.4.2
   ATP + Reduced thioredoxin => dATP + H2O + Oxidized thioredoxin  (cytosol)
   Genes: SAG0194_RS116485
   KEGG R02014; MetaNetX MNXR104070

56. ribonucleoside-triphosphate reductase (GTP), EC 1.17.4.2
   GTP + Reduced thioredoxin => dGTP + H2O + Oxidized thioredoxin  (cytosol)
   Genes: SAG0194_RS116485
   KEGG R02020; MetaNetX MNXR104073

57. Thymidine Kinase (ATP:Thymidine), EC 2.7.1.145, 2.7.1.21
   ATP + Thymidine => ADP + dTMP + H+  (cytosol)
   Genes: SAG0194_RS119685 or QOR44_RS05390 [WP_000068109.1]
   KEGG R01567; MetaNetX MNXR104885

58. UMP Kinase, EC 2.7.4.14, 2.7.4.22, 2.7.4.4
   ATP + UMP <=> ADP + UDP  (cytosol)
   Genes: (SAG0194_RS112240 or WP_001050420.1) or (gmk [WP_000003861.1] or SAG0194_RS118580)
   KEGG R00158; MetaNetX MNXR105118

59. Adenylosuccinate Synthase, EC 6.3.4.4
   L-aspartate + GTP + IMP => N6-(1,2-Dicarboxyethyl)-AMP + GDP + 2 H+ + phosphate  (cytosol)
   Genes: 1154888.3.538.peg
   Rhea 15756; KEGG R01135; MetaNetX MNXR95495

60. ITPcytidine 5-phosphotransferase, EC 2.7.4.14
   Cytidine + ITP(3-) => CMP + H+ + IDP(3-)  (cytosol)
   Genes: cmk [WP_001084720.1] or SAG0194_RS115540
   MetaNetX MNXR73711

61. Nucleoside-Diphosphate Kinase (ATP:IDP), EC 2.7.4.6
   ATP + IDP(3-) <=> ADP + ITP(3-)  (cytosol)
   Genes: SAG0194_RS121095 or WP_000438314.1
   Rhea 30350; KEGG R00722; MetaNetX MNXR101941

62. Deoxyadenosine Deaminase, EC 3.5.4.4
   2-deoxyadenosine + H2O + H+ => Deoxyinosine + Ammonium  (cytosol)
   Genes: SAG0194_RS113835 or WP_000189639.1
   Rhea 28193; KEGG R02556; MetaNetX MNXR97076

63. Deoxyadenosine Kinase, EC 2.7.1.145, 2.7.1.74, 2.7.1.76
   ATP + 2-deoxyadenosine => ADP + dAMP(2-) + H+  (cytosol)
   Genes: (SAG0194_RS119210 or WP_000909526.1) and SAG0194_RS119210
   Rhea 23455; KEGG R02089; MetaNetX MNXR97079

64. 5-Nucleotidase (dAMP), EC 3.1.3.5, 3.1.3.89
   dAMP(2-) + H2O => 2-deoxyadenosine + phosphate  (cytosol)
   Genes: SAG0194_RS115270
   Rhea 29374; KEGG R02088; MetaNetX MNXR102036

65. Guanylate Kinase (GMP:ATP), EC 2.7.4.8
   ATP + GMP <=> ADP + GDP  (cytosol)
   Genes: (SAG0194_RS118580 or gmk [WP_000003861.1]) or (gmk [WP_000003861.1] or SAG0194_RS118580)
   Rhea 20783; KEGG R00332; MetaNetX MNXR100144

66. GMP Reductase, EC 1.7.1.7
   GMP + 2 H+ + NADPH => IMP + NADP+ + Ammonium  (cytosol)
   Genes: 1154888.3.421.peg
   Rhea 17188; KEGG R01134; MetaNetX MNXR100382

67. IMP Dehydrogenase, EC 1.1.1.205
   H2O + IMP + NAD+ => H+ + NADH + Xanthosine 5-phosphate  (cytosol)
   Genes: 1154888.3.1676_19.peg
   Rhea 11711; KEGG R01130; MetaNetX MNXR100830

68. GMP Synthase, EC 6.3.5.2
   ATP + L-glutamine + H2O + Xanthosine 5-phosphate => AMP + L-glutamate + GMP + 2 H+ + Diphosphate  (cytosol)
   Genes: 1154888.3.1145_17.peg
   Rhea 11683; KEGG R01231; MetaNetX MNXR100384

69. 5-Nucleotidase (GMP), EC 3.1.3.5
   GMP + H2O => Guanosine + phosphate  (cytosol)
   Genes: SAG0194_RS115270
   Rhea 27717; KEGG R01227; MetaNetX MNXR100381

70. 5-Nucleotidase (XMP), EC 3.1.3.5
   H2O + Xanthosine 5-phosphate => phosphate + xanthosine  (cytosol)
   Genes: SAG0194_RS115270
   Rhea 28533; KEGG R02719; MetaNetX MNXR102029

Subsystem: Nucleotide interconversion